One subsystem of Gut microbiome atlas model msp_0308, a genome-scale metabolic model of [Clostridium] saccharolyticum 2 (metagenomic species pangenome msp_0308): 14 reactions.
The model file names no subsystems; reactions are grouped by the subsystem or pathway that their identifiers have in BiGG, VMH, KEGG or MetaCyc, so a group may be only a fragment of its pathway.

- 2-Oxoglutarate + L-2-Aminoadipate <=> L-Glutamate + 2-Oxoadipate in the cytosol. L-2-Aminoadipate:2-oxoglutarate aminotransferase (EC 2.6.1.39), no gene assigned.
- 2-Oxoglutarate + N-acetyl-LL-2,6-diaminopimelate <=> L-Glutamate + L-2-Acetamido-6-oxopimelate in the cytosol. Acetyl-L,L-diaminopimelate aminotransferase (EC 2.6.1.-), no gene assigned.
- H2O + Acetyl-CoA + tetrahydrodipicolinate <=> CoA + L-2-Acetamido-6-oxopimelate in the cytosol. Acetyl-CoA:L-2,3,4,5-tetrahydrodipicolinate N2-acetyltransferase (EC 2.3.1.89), no gene assigned.
- H2O + N-acetyl-LL-2,6-diaminopimelate => Acetate + LL-2,6-Diaminopimelate in the cytosol. N6-Acetyl-LL-2,6-diaminoheptanedioate amidohydrolase (EC 3.5.1.47), no gene assigned.
- H2O + N-Succinyl-L-2,6-diaminopimelate <=> Succinate + LL-2,6-Diaminopimelate in the cytosol. N-Succinyl-LL-2,6-diaminoheptanedioate amidohydrolase (EC 3.5.1.18), no gene assigned.
- LL-2,6-Diaminopimelate <=> meso-2,6-Diaminopimelate in the cytosol. LL-2,6-Diaminoheptanedioate 2-epimerase (EC 5.1.1.7), no gene assigned.
- H+ + meso-2,6-Diaminopimelate => CO2 + L-Lysine in the cytosol. meso-2,6-Diaminoheptanedioate carboxy-lyase (EC 4.1.1.20), no gene assigned.
- NADH + 2-Oxoglutarate + L-Lysine + H+ => H2O + NAD + Saccharopine in the cytosol. N6-(L-1,3-Dicarboxypropyl)-L-lysine:NAD+ oxidoreductase (EC 1.5.1.7), no gene assigned.
- H2O + NADP + meso-2,6-Diaminopimelate <=> NADPH + NH3 + H+ + L-2-Amino-6-oxopimelate in the cytosol. meso-2,6-diaminoheptanedioate:NADP+ oxidoreductase (deaminating) (EC 1.4.1.16), no gene assigned.
- ATP + meso-2,6-Diaminopimelate + UDP-N-acetylmuramoyl-L-alanyl-D-glutamate => ADP + Phosphate + H+ + UDP-N-acetylmuramoyl-L-alanyl-D-gamma-glutamyl-meso-2-6-diaminopimelate in the cytosol. UDP-N-acetylmuramoyl-L-alanyl-D-glutamate:meso-2,6- (EC 6.3.2.13), no gene assigned.
- ATP + Ala-Ala + UDP-N-acetylmuramoyl-L-alanyl-D-gamma-glutamyl-meso-2-6-diaminopimelate => ADP + Phosphate + H+ + UDP-N-acetylmuramoyl-L-alanyl-D-glutamyl-6-carboxy-L-lysyl-D-alanyl- D-alanine in the cytosol. UDP-N-acetylmuramoyl-L-alanyl-D-glutamyl-meso-2,6- (EC 6.3.2.10, 6.3.2.15), no gene assigned.
- 2-Oxoglutarate + LL-2,6-Diaminopimelate => H2O + L-Glutamate + H+ + tetrahydrodipicolinate in the cytosol. LL-2,6-diaminoheptanedioate:2-oxoglutarate aminotransferase (EC 2.6.1.83), no gene assigned.
- NAD + tetrahydrodipicolinate <=> NADH + H+ + Dihydrodipicolinate in the cytosol. 2,3,4,5-Tetrahydrodipicolinate:NAD+ oxidoreductase (EC 1.3.1.26), no gene assigned.
- NADP + tetrahydrodipicolinate <=> NADPH + H+ + Dihydrodipicolinate in the cytosol. 2,3,4,5-Tetrahydrodipicolinate:NADP+ oxidoreductase (EC 1.3.1.26), no gene assigned.

Subsystem: Lysine biosynthesis